Organism: Homo sapiens
Category: Metabolic

Description:
A triglyceride (TG, triacylglycerol, TAG, or triacylglyceride) is an ester derived from glycerol and three fatty acids. Triglycerides are the main constituents of body fat in humans and other animals, as well as vegetable fat. They are also present in the blood to enable the bidirectional transference of adipose fat and blood glucose from the liver, and are a major component of human skin oils. (Wikipedia) De novo biosynthesis of triglycerides is also known as the phosphatidic acid pathway, and it is mainly associated with the liver and adipose tissue. All membrane-localized enzymes are coloured dark green in the image. First, dihydroxyacetone phosphate (or glycerone phosphate) from glycolysis is used by the cytosolic enzyme glycerol-3-phosphate dehydrogenase [NAD(+)] to synthesize sn-glycerol 3-phosphate. Second, the mitochondrial outer membrane enzyme glycerol-3-phosphate acyltransferase esterifies an acyl-group to the sn-1 position of sn-glycerol 3-phosphate to form 1-acyl-sn-glycerol 3-phosphate (lysophosphatidic acid or LPA). The next three steps are localized to the endoplasmic reticulum membrane. The enzyme 1-acyl-sn-glycerol-3-phosphate acyltransferase converts LPA into phosphatidic acid (1,2-diacyl-sn-glycerol 3-phosphate) by esterifying an acyl-group to the sn-2 position of the glycerol backbone. Next, magnesium-dependent phosphatidate phosphatase catalyzes the conversion of phosphatidic acid into diacylglycerol. Last, the enzyme diacylglycerol O-acyltransferase synthesizes triacylglycerol from diacylglycerol and a fatty acyl-CoA.

Proteins:
Glycerol-3-phosphate acyltransferase 1, mitochondrial (GPAM, Q9HCL2); Glycerol-3-phosphate dehydrogenase [NAD(+)], cytoplasmic (GPD1, P21695); 1-acyl-sn-glycerol-3-phosphate acyltransferase alpha (AGPAT1, Q99943); Diacylglycerol O-acyltransferase 1 (DGAT1, O75907); Phosphatidate phosphatase LPIN1 (LPIN1, Q14693)

Metabolites:
Coenzyme A; DG(19:0/21:0/0:0); Dihydroxyacetone phosphate; Glycerol 3-phosphate; Heneicosanoyl-CoA; Hydrogen Ion; LPA(19:0/0:0); NAD; NADH; Nonadecanoyl-CoA; PA(19:0/21:0); Phosphate; Stearoyl-CoA; TG(19:0/21:0/18:0); Water

Reactions and transport:
1. NADH + Dihydroxyacetone phosphate + Hydrogen Ion => NAD + Glycerol 3-phosphate; catalysed by Glycerol-3-phosphate dehydrogenase [NAD(+)], cytoplasmic (GPD1)
2. Nonadecanoyl-CoA + Glycerol 3-phosphate => Coenzyme A + LPA(19:0/0:0); catalysed by Glycerol-3-phosphate acyltransferase 1, mitochondrial (GPAM)
3. Heneicosanoyl-CoA + LPA(19:0/0:0) => Coenzyme A + PA(19:0/21:0); catalysed by 1-acyl-sn-glycerol-3-phosphate acyltransferase alpha (AGPAT1)
4. Water + PA(19:0/21:0) => DG(19:0/21:0/0:0) + Phosphate; catalysed by Phosphatidate phosphatase LPIN1 (LPIN1)
5. Stearoyl-CoA + DG(19:0/21:0/0:0) => Coenzyme A + TG(19:0/21:0/18:0); catalysed by Diacylglycerol O-acyltransferase 1 (DGAT1)

Linked pathways:
Glycolysis via Dihydroxyacetone phosphate

References:
PMID 18238778, PMID 21873652, PMID 16214399, PMID 8944226, PMID 24549054, PMID 7772607, PMID 14702039, PMID 17974005

Pathway: De Novo Triacylglycerol Biosynthesis TG(19:0/21:0/18:0) (SMP0026281, PW027156)